1349827.3 (emmamglass/reconstructor): Nitrotoluene degradation
Organism: Campylobacter jejuni subsp. jejuni M129
3 reactions and 3 genes.
The model file names no subsystems; reactions are grouped by the subsystem or pathway that their identifiers have in BiGG, VMH, KEGG or MetaCyc, so a group may be only a fragment of its pathway.
Identifiers like arb:A9P82_08655 are KEGG genes, often of other species, which seem to stand in for this genome's matching genes.

1. rxn07804, EC 1.-.-.-
   Trinitrotoluene + 2 NADPH + 2 H+ ⇌ 4-Hydroxylamino-2,6-dinitrotoluene + H2O + 2 NADP  (cytosol)
   Genes: arb:A9P82_08655 or oci:FEZ18_14110 or poi:BOP93_21200

2. rxn07807, EC 1.-.-.-
   2 NADH + 2 H+ + Trinitrotoluene ⇌ H2O + 2 NAD + 4-Hydroxylamino-2,6-dinitrotoluene  (cytosol)
   Genes: arb:A9P82_08655 or oci:FEZ18_14110 or poi:BOP93_21200

3. rxn07832, EC 1.-.-.-
   2 NADH + 2 H+ + Trinitrotoluene ⇌ 2-Hydroxylamino-4,6-dinitrotoluene + H2O + 2 NAD  (cytosol)
   Genes: arb:A9P82_08655 or oci:FEZ18_14110 or poi:BOP93_21200